KBase model GCF_000015645.1: Fatty Acid Metabolism
Organism: Prochlorococcus marinus str. AS9601
3 reactions.
The model file names no subsystems; reactions are grouped by the subsystem or pathway that their identifiers have in BiGG, VMH, KEGG or MetaCyc, so a group may be only a fragment of its pathway.

reaction | equation | compartment | EC | gene rule | PMID
Fatty acid oxidation (n-C16:1) | 7 NADH + PPi + AMP + 8 Acetyl-CoA + 2 H+ + 6 FADH2 -> 7 H2O + ATP + 7 NAD + 8 CoA + 6 FAD + hexadecenoate | cytosol | - | - | -
fatty acid synthase (n-C16:1) | 3 H2O + 3 NADP + CoA + CO2 + hexadecenoate -> 3 NADPH + O2 + 4 H+ + Malonyl-CoA + Myristic acid | cytosol | - | - | -
stearoyl-CoA desaturase (n-C18:0CoA -> n-C18:1CoA) | 2 H2O + NADP + Octadecenoyl-CoA -> NADPH + O2 + 2 H+ + strcoa | cytosol | - | - | -